# Cardiolipin Biosynthesis CL(12:0/15:0/15:0/17:0) (PW191991)

Organism: Homo sapiens
Category: Metabolic

## Summary
Cardiolipin (CL) is an important component of the inner mitochondrial membrane where it constitutes about 20% of the total lipid composition. It is essential for the optimal function of numerous enzymes that are involved in mitochondrial energy metabolism (Wikipedia). Cardiolipin biosynthesis occurs mainly in the mitochondria, but there also exists an alternative synthesis route for CDP-diacylglycerol that takes place in the endoplasmic reticulum. This second route may supplement this pathway. All membrane-localized enzymes are coloured dark green in the image. First, dihydroxyacetone phosphate (or glycerone phosphate) from glycolysis is used by the cytosolic enzyme glycerol-3-phosphate dehydrogenase [NAD(+)] to synthesize sn-glycerol 3-phosphate. Second, the mitochondrial outer membrane enzyme glycerol-3-phosphate acyltransferase esterifies an acyl-group to the sn-1 position of sn-glycerol 3-phosphate to form 1-acyl-sn-glycerol 3-phosphate (lysophosphatidic acid or LPA). Third, the enzyme 1-acyl-sn-glycerol-3-phosphate acyltransferase converts LPA into phosphatidic acid (PA or 1,2-diacyl-sn-glycerol 3-phosphate) by esterifying an acyl-group to the sn-2 position of the glycerol backbone. PA is then transferred to the inner mitochondrial membrane to continue cardiolipin synthesis. Fourth, magnesium-dependent phosphatidate cytidylyltransferase catalyzes the conversion of PA into CDP-diacylglycerol. Fifth, CDP-diacylglycerol--glycerol-3-phosphate 3-phosphatidyltransferase synthesizes phosphatidylglycerophosphate (PGP). Sixth, phosphatidylglycerophosphatase and protein-tyrosine phosphatase dephosphorylates PGP to form phosphatidylglycerol (PG). Last, cardiolipin synthase catalyzes the synthesis of cardiolipin by transferring a phosphatidyl group from a second CDP-diacylglycerol to PG. It requires a divalent metal cation cofactor.

## Proteins
Glycerol-3-phosphate dehydrogenase [NAD(+)], cytoplasmic (GPD1, P21695); 1-Acyl-sn-glycerol-3-phosphate acyltransferase epsilon (AGPAT5, Q9NUQ2); Phosphatidate cytidylyltransferase 2 (CDS2, O95674); CDP-diacylglycerol--glycerol-3-phosphate 3-phosphatidyltransferase, mitochondrial (PGS1, Q32NB8); Phosphatidylglycerophosphatase and protein-tyrosine phosphatase 1 (PTPMT1, Q8WUK0); Cardiolipin synthase (CRLS1, Q9UJA2); Glycerol-3-phosphate acyltransferase

## Genes in the diagram
GPAM

## Metabolites
CDP-DG(12:0/15:0); Coenzyme A; Cytidine monophosphate; Cytidine triphosphate; Dihydroxyacetone phosphate; Glycerol 3-phosphate; Hydrogen Ion; Lauroyl-CoA; LysoPA(12:0/0:0); NAD; NADH; PA(12:0/15:0); Pentadecanoyl-CoA; PG(16:0/16:0); PGP(12:0/15:0); Phosphate; Pyrophosphate; Water

## Reactions among these elements
1. Dihydroxyacetone phosphate + NADH => Glycerol 3-phosphate + NAD; enzyme: Glycerol-3-phosphate dehydrogenase [NAD(+)], cytoplasmic (GPD1)
2. Lauroyl-CoA + Glycerol 3-phosphate => Coenzyme A + LysoPA(12:0/0:0); enzyme: Glycerol-3-phosphate acyltransferase (GPAM), glycerol-3-phosphate acyltransferase

## References
PMID 16678169, PMID 21173190, PMID 22409430, PMID 16460752